AGORA2 Campylobacter jejuni subsp jejuni 1997 11: Cell wall biosynthesis
Organism: Campylobacter jejuni subsp jejuni 1997 11
25 reactions and 30 genes.

1. R07384 (CDPEAS)
   CMP + 2 H+ + Plasmenylethanolamine ⇌ 1-Alkenyl-2-acylglycerol + CDP-ethanolamine(1-)  (cytosol)
   Genes: CJE23_RS05330 or WP_002855192.1

2. Ethanolamine ammonia-lyase (ETHAAL), EC 4.3.1.7
   Ethanolamine → Acetaldehyde + Ammonium  (cytosol)
   Genes: CJE23_RS06950 or WP_002852998.1 or WP_002857713.1 or CJE23_RS04260 or WP_002869130.1

3. glucosamine-1-phosphate N-acetyltransferase (G1PACT), EC 2.3.1.157
   Acetyl-CoA + D-Glucosamine 1-phosphate → N-Acetyl-D-glucosamine 1-phosphate + CoA + H+  (cytosol)
   Genes: 889225.3.894_5_4.peg

4. glutamine synthetase (uaaAgld) (GLNSP1), EC 6.3.1.2
   ATP + Ammonium + Undecaprenyl-diphospho-N-acetylmuramoyl-(N-acetylglucosamine)-L-alanyl-D-glutamyl-L-lysyl-D-alanyl-D-alanine → ADP + H+ + phosphate + Undecaprenyl-diphospho-N-acetylmuramoyl-(N-acetylglucosamine)-L-alanyl-D-glutaminyl-L-lysyl-D-alanyl-D-alanine  (cytosol)
   Genes: CJE23_RS04925

5. Hexadecanoyl(palmitoyl)-glycerol-3-phosphate O-acyltransferase (HDG3PACT)
   Glycerol 3-phosphate + fa6coa,Iso-C16:0 CoA Isohexadecanoyl-CoA ⇌ 1-hexadecanoyl-sn-glycerol 3-phosphate + CoA  (cytosol)
   Genes: WP_002857304.1 or (CJE23_RS04520 and CJE23_RS04380)

6. phosphoglucosamine mutase (PGAMT), EC 5.4.2.10
   D-Glucosamine 1-phosphate ⇌ D-Glucosamine 6-phosphate  (cytosol)
   Genes: 889225.3.272_3.peg or 889225.3.724_3.peg

7. Stearoyl-glycerol-3-phosphate O-acyltransferase (SGAT)
   Glycerol 3-phosphate + Stearoyl-CoA (n-C18:0CoA) → 1-octadecanoyl-sn-glycerol 3-phosphate + CoA  (cytosol)
   Genes: WP_002857304.1 or (CJE23_RS04520 and CJE23_RS04380)

8. Tetradecanoyl-CoA(myristoyl)-glycerol-3-phosphate O-acyltransferase (TDG3PACT)
   Glycerol 3-phosphate + Tetradecanoyl-CoA (n-C14:0CoA) ⇌ 1-tetradecanoyl-sn-glycerol 3-phosphate + CoA  (cytosol)
   Genes: WP_002857304.1 or (CJE23_RS04520 and CJE23_RS04380)

9. DTDP-4-Dehydrorhamnose 3, 5-Epimerase (TDPDRE), EC 5.1.3.13
   dTDP-4-dehydro-6-deoxy-alpha-D-glucose(2-) → dTDP-4-dehydro-6-deoxy-L-mannose(2-)  (cytosol)

10. UDP-N-acetylenolpyruvoylglucosamine reductase (UAPGR), EC 1.1.1.158
   H+ + NADPH + UDP-N-acetyl-3-O-(1-carboxyvinyl)-D-glucosamine → NADP+ + UDP-N-acetylmuramate  (cytosol)
   Genes: WP_002911145.1 or CJE23_RS06080

11. UDP-N-acetylmuramoyl-L-alanine synthetase (UAMAS), EC 6.3.2.8
   L-alanine + ATP + UDP-N-acetylmuramate → ADP + H+ + phosphate + UDP-N-acetylmuramoyl-L-alanine  (cytosol)
   Genes: CJE23_RS03450

12. UDP-N-acetylmuramoyl-L-alanyl-D-glutamate synthetase (UAMAGS), EC 6.3.2.9
   ATP + D-Glutamate + UDP-N-acetylmuramoyl-L-alanine → ADP + H+ + phosphate + UDP-N-acetylmuramoyl-L-alanyl-D-glutamate  (cytosol)
   Genes: WP_002857395.1 or CJE23_RS05325

13. UDP-N-acetylmuramoyl-L-alanyl-D-glutamate:L-lysine ligase (AMAGLL)
   ATP + L-lysine + UDP-N-acetylmuramoyl-L-alanyl-D-glutamate ⇌ ADP + H+ + phosphate + UDP-N-acetylmuramoyl-L-alanyl-alpha-D-glutamyl-L-lysine  (cytosol)
   Genes: WP_002860439.1 or CJE23_RS07760

14. UDP-N-acetylmuramoyl-L-alanyl-D-glutamyl-meso-2,6-diaminopimelate synthetase (UAAGDS), EC 6.3.2.13
   meso-2,6-Diaminoheptanedioate + ATP + UDP-N-acetylmuramoyl-L-alanyl-D-glutamate → ADP + H+ + phosphate + UDP-N-acetylmuramoyl-L-alanyl-D-gamma-glutamyl-meso-2,6-diaminopimelate  (cytosol)
   Genes: WP_002856126.1 or CJE23_RS06705

15. UDP-N-acetylmuramoyl-L-alanyl-D-glutamyl-meso-2,6-diaminopimeloyl-D-alanyl-D-alanine synthetase (UGMDDS), EC 6.3.2.15
   D-Alanyl-D-alanine + ATP + UDP-N-acetylmuramoyl-L-alanyl-D-gamma-glutamyl-meso-2,6-diaminopimelate → ADP + H+ + phosphate + UDP-N-acetylmuramoyl-L-alanyl-D-glutamyl-meso-2,6-diaminopimeloyl-D-alanyl-D-alanine  (cytosol)

16. phospho-N-acetylmuramoyl-pentapeptide-transferase (meso-2,6-diaminopimelate) (PAPPT3), EC 2.7.8.13
   Undecaprenyl phosphate + UDP-N-acetylmuramoyl-L-alanyl-D-glutamyl-meso-2,6-diaminopimeloyl-D-alanyl-D-alanine → Undecaprenyl-diphospho-N-acetylmuramoyl-L-alanyl-D-glutamyl-meso-2,6-diaminopimeloyl-D-alanyl-D-alanine + UMP  (cytosol)
   Genes: CJE23_RS05330 or WP_002855192.1

17. UDP-N-acetylglucosamine-N-acetylmuramyl-(pentapeptide)pyrophosphoryl-undecaprenol N-acetylglucosamine transferase (UAGPT3), EC 2.4.1.227
   UDP-N-acetyl-alpha-D-glucosamine(2-) + Undecaprenyl-diphospho-N-acetylmuramoyl-L-alanyl-D-glutamyl-meso-2,6-diaminopimeloyl-D-alanyl-D-alanine → H+ + Undecaprenyl-diphospho-N-acetylmuramoyl-(N-acetylglucosamine)-L-ala-D-glu-meso-2,6-diaminopimeloyl-D-ala-D-ala + UDP  (cytosol)
   Genes: WP_002911392.1 or CJE23_RS03515

18. glutamine synthetase (uaagmda) (GLNSP3), EC 6.3.1.2
   ATP + Ammonium + Undecaprenyl-diphospho-N-acetylmuramoyl-(N-acetylglucosamine)-L-ala-D-glu-meso-2,6-diaminopimeloyl-D-ala-D-ala → ADP + H+ + phosphate + Undecaprenyl-diphospho-N-acetylmuramoyl-(N-acetylglucosamine)-L-alanyl-D-glutaminyl-meso-2,6-diaminopimeloyl-D-alanyl-D-alanine  (cytosol)
   Genes: CJE23_RS04925

19. Peptidoglycan subunit synthesis (PEPGLY)
   Peptidoglycan polymer (n-1 subunits) + H+ + Undecaprenyl-diphospho-N-acetylmuramoyl-(N-acetylglucosamine)-L-ala-D-glu-meso-2,6-diaminopimeloyl-D-ala-D-ala → Peptidoglycan polymer (n subunits) + CO2 + Undecaprenyl diphosphate  (cytosol)
   Genes: CJE23_RS00425

20. undecaprenyl-diphosphatase (UDCPDP), EC 3.6.1.27
   H2O + Undecaprenyl diphosphate → H+ + phosphate + Undecaprenyl phosphate  (cytosol)
   Genes: CJE23_RS06325 or WP_002854708.1

21. phospho-N-acetylmuramoyl-pentapeptide-transferase (gamma-glutamate) (PAPPT2), EC 2.7.8.13
   UDP-N-acetylmuramoyl-L-alanyl-gamma-D-glutamyl-L-lysyl-D-alanyl-D-alanine + Undecaprenyl phosphate → Undecaprenyl-diphospho-N-acetylmuramoyl-L-alanyl-gamma-D-glutamyl-L-lysyl-D-alanyl-D-alanine + UMP  (cytosol)
   Genes: CJE23_RS05330 or WP_002855192.1

22. UDP-N-acetylglucosamine-N-acetylmuramyl-(pentapeptide)pyrophosphoryl-undecaprenol N-acetylglucosamine transferase (UAGPT2), EC 2.4.1.227
   Undecaprenyl-diphospho-N-acetylmuramoyl-L-alanyl-gamma-D-glutamyl-L-lysyl-D-alanyl-D-alanine + UDP-N-acetyl-alpha-D-glucosamine(2-) → H+ + Undecaprenyl-diphospho-N-acetylmuramoyl-(N-acetylglucosamine)-L-alanyl-gamma-D-glutamyl-L-lysyl-D-alanyl-D-alanine + UDP  (cytosol)
   Genes: WP_002911392.1 or CJE23_RS03515

23. glutamine synthetase (uaaGgla) (GLNSP2), EC 6.3.1.2
   ATP + Ammonium + Undecaprenyl-diphospho-N-acetylmuramoyl-(N-acetylglucosamine)-L-alanyl-gamma-D-glutamyl-L-lysyl-D-alanyl-D-alanine → ADP + H+ + phosphate + Undecaprenyl-diphospho-N-acetylmuramoyl-(N-acetylglucosamine)-L-alanyl-D-isoglutaminyl-L-lysyl-D-alanyl-D-alanine  (cytosol)
   Genes: CJE23_RS04925

24. Undecaprenyl diphosphate synthase (UDCPDPS), EC 2.5.1.31
   Farnesyl diphosphate + 8 Isopentenyl diphosphate → 8 Diphosphate + Undecaprenyl diphosphate  (cytosol)
   Genes: CJE23_RS03690

25. URFGTT, EC 2.1.1.-
   2-Octaprenyl-6-methoxy-1,4-benzoquinone + S-Adenosyl-L-methionine → 2-Octaprenyl-3-methyl-6-methoxy-1,4-benzoquinone + S-Adenosyl-L-homocysteine + H+  (cytosol)
   Genes: 889225.3.759_13.peg